A KEGG organism pathway
Organism: Eublepharis macularius (Leopard gecko) (Eukaryotes > Animals > Reptiles > Squamata) (part 14 of 15)
The steps and any description are KEGG's general ones. This genome's genes are matched to them by orthology.

Further reactions:
GD1a <=> GM1b. CMP-N-acetylneuraminate + GM1b <=> CMP + GD1a (R05959, EC 2.4.3.7). Catalysed by N-acetylgalactosaminide alpha-2,6-sialyltransferase (sialyltransferase 7C): ST6GALNAC3; N-acetylgalactosaminide alpha-2,6-sialyltransferase (sialyltransferase 7D): ST6GALNAC4; N-acetylgalactosaminide alpha-2,6-sialyltransferase (sialyltransferase 7E): ST6GALNAC5 (129330759); N-acetylgalactosaminide alpha-2,6-sialyltransferase (sialyltransferase 7F): ST6GALNAC6.
Forssman antigen <=> Globoside. UDP-N-acetyl-D-galactosamine + Globoside <=> UDP + Forssman antigen (R05965, EC 2.4.1.88). Catalysed by globoside alpha-N-acetylgalactosaminyltransferase: GBGT1.
Forssman antigen <=> Globoside. H2O + Forssman antigen <=> N-Acetyl-D-galactosamine + Globoside (R05966, EC 3.2.1.49). Catalysed by alpha-N-acetylgalactosaminidase: NAGA (129335837), 129340610.
Globo-H <=> Galactosylgloboside. GDP-L-fucose + Galactosylgloboside <=> GDP + Globo-H (R05968, EC 2.4.1.69). Catalysed by galactoside 2-L-fucosyltransferase 1/2: 129338430, 129338638, 129339526.
Sialyl-3-paragloboside <=> IV3NeuAc,III3Fuc-nLc4Cer. GDP-L-fucose + Sialyl-3-paragloboside <=> GDP + IV3NeuAc,III3Fuc-nLc4Cer (R06075, EC 2.4.1.65, 2.4.1.-). Catalysed by galactoside 3(4)-fucosyltransferase 3: 129330905, 129335764; galactoside alpha-1,3-fucosyltransferase 4: FUT4; galactoside alpha-1,3-fucosyltransferase 7: FUT7 (129341897).
Fuc-Lc4Cer <=> Lc4Cer. GDP-L-fucose + Lc4Cer <=> GDP + Fuc-Lc4Cer (R06155, EC 2.4.1.65). Catalysed by galactoside 3(4)-fucosyltransferase 3: 129330905, 129335764.
Type IA glycolipid <=> ALeb glycolipid. GDP-L-fucose + Type IA glycolipid <=> GDP + ALeb glycolipid (R06162, EC 2.4.1.65). Catalysed by galactoside 3(4)-fucosyltransferase 3: 129330905, 129335764.
Type IA glycolipid <=> IV2Fuc-Lc4Cer. UDP-N-acetyl-D-galactosamine + IV2Fuc-Lc4Cer <=> UDP + Type IA glycolipid (R06167, EC 2.4.1.40). Catalysed by histo-blood group ABO system transferase: 129341921, 129342153, 129342164, 129342498.
L-Allothreonine <=> Glycine. L-Allothreonine <=> Glycine + Acetaldehyde (R06171, EC 4.1.2.48). Catalysed by threonine aldolase: 129328846.
Type II A antigen <=> IV2Fuc-nLc4Cer. UDP-N-acetyl-D-galactosamine + IV2Fuc-nLc4Cer <=> UDP + Type II A antigen (R06187, EC 2.4.1.40). Catalysed by histo-blood group ABO system transferase: 129341921, 129342153, 129342164, 129342498.
Gal-TypeIIA glycolipid <=> Type IIIH glycolipid. GDP-L-fucose + Gal-TypeIIA glycolipid <=> GDP + Type IIIH glycolipid (R06031, EC 2.4.1.69). Catalysed by galactoside 2-L-fucosyltransferase 1/2: 129338430, 129338638, 129339526.
Type IIIH glycolipid <=> Type IIIA glycolipid. UDP-N-acetyl-D-galactosamine + Type IIIH glycolipid <=> UDP + Type IIIA glycolipid (R06197, EC 2.4.1.40). Catalysed by histo-blood group ABO system transferase: 129341921, 129342153, 129342164, 129342498.
20-HETE <=> Arachidonate. Arachidonate + [Reduced NADPH---hemoprotein reductase] + Oxygen <=> 20-HETE + [Oxidized NADPH---hemoprotein reductase] + H2O (R07041, EC 1.14.14.80). Catalysed by long-chain fatty acid omega-monooxygenase: 129336644.
11H-14,15-EETA <=> 15(S)-HPETE. 15(S)-HPETE <=> 11H-14,15-EETA (R07043, EC 1.14.14.1). Catalysed by cytochrome P450 family 2 subfamily C: 129324116; cytochrome P450 family 2 subfamily J: 129329793.
15(S)-HPETE <=> (15S)-15-Hydroxy-5,8,11-cis-13-trans-eicosatetraenoate. 2 Glutathione + 15(S)-HPETE <=> Glutathione disulfide + (15S)-15-Hydroxy-5,8,11-cis-13-trans-eicosatetraenoate + H2O (R07035, EC 1.11.1.12). Catalysed by phospholipid-hydroperoxide glutathione peroxidase: GPX4.
15(S)-HPETE <=> 15H-11,12-EETA (R07042, EC 1.14.14.1). Catalysed by cytochrome P450 family 2 subfamily C: 129324116; cytochrome P450 family 2 subfamily J: 129329793.
15H-11,12-EETA <=> 11,12,15-THETA. 15H-11,12-EETA + H2O <=> 11,12,15-THETA (R07044, EC 1.14.14.1). Catalysed by cytochrome P450 family 2 subfamily J: 129329793.
11H-14,15-EETA <=> 11,14,15-THETA. 11H-14,15-EETA + H2O <=> 11,14,15-THETA (R07045, EC 1.14.14.1). Catalysed by cytochrome P450 family 2 subfamily J: 129329793.
19(S)-HETE <=> Arachidonate. Arachidonate + [Reduced NADPH---hemoprotein reductase] + Oxygen <=> 19(S)-HETE + [Oxidized NADPH---hemoprotein reductase] + H2O (R07046, EC 1.14.14.1, 1.14.14.80). Catalysed by cytochrome P450 family 2 subfamily J: 129329793; long-chain fatty acid omega-monooxygenase: 129336644.
9(10)-EpOME <=> Linoleate. Linoleate + Oxygen + NADPH + H+ <=> 9(10)-EpOME + NADP+ + H2O (R07055, EC 1.14.14.1). Catalysed by cytochrome P450 family 2 subfamily C: 129324116; cytochrome P450 family 2 subfamily J: 129329793; cytochrome P450 family 3 subfamily A: 129338280, 129338423, 129338495, 129338607, 129338698, 129340197.
12(13)-EpOME <=> Linoleate. Linoleate + Oxygen + NADPH + H+ <=> 12(13)-EpOME + NADP+ + H2O (R07056, EC 1.14.14.1). Catalysed by cytochrome P450 family 2 subfamily C: 129324116; cytochrome P450 family 2 subfamily J: 129329793; cytochrome P450 family 3 subfamily A: 129338280, 129338423, 129338495, 129338607, 129338698, 129340197.
1-(1-Alkenyl)-sn-glycero-3-phosphoethanolamine <=> O-1-Alk-1-enyl-2-acyl-sn-glycero-3-phosphoethanolamine. O-1-Alk-1-enyl-2-acyl-sn-glycero-3-phosphoethanolamine + H2O <=> 1-(1-Alkenyl)-sn-glycero-3-phosphoethanolamine + Carboxylate (R07379, EC 3.1.1.4). Catalysed by secretory phospholipase A2: 129325459, PLA2G12B, PLA2G12A, PLA2G10, PLA2G1B, PLA2G3, 129341674, 129344553, 129344554, 129344608, 129344609, 129344884, 129345092; phospholipase B1, membrane-associated: PLB1; cytosolic phospholipase A2: 129323395, 129323398, 129323399, 129323401, 129323402, 129323403, PLA2G4D, 129323406, 129324122, 129324171, 129324358, 129324723, PLA2G4A; HRAS-like suppressor 3: 129325449, 129325457, 129333186, 129333335, 129335434, 129335845, 129338946.
1-(1-Alkenyl)-sn-glycero-3-phosphoethanolamine <=> 1-(1-Alkenyl)-sn-glycerol. 1-(1-Alkenyl)-sn-glycero-3-phosphoethanolamine + H2O <=> 1-(1-Alkenyl)-sn-glycerol + Ethanolamine phosphate (R07380, EC 3.1.4.-). Catalysed by ectonucleotide pyrophosphatase/phosphodiesterase family member 6: ENPP6 (129336787).
1-(1-Alkenyl)-sn-glycero-3-phosphoethanolamine <=> 1-(1-Alkenyl)-sn-glycero-3-phosphate. 1-(1-Alkenyl)-sn-glycero-3-phosphoethanolamine + H2O <=> 1-(1-Alkenyl)-sn-glycero-3-phosphate + Ethanolamine (R07388, EC 3.1.4.39). Catalysed by ectonucleotide pyrophosphatase/phosphodiesterase family member 2: ENPP2 (129333155); lysophospholipase D: GDPD3 (129340318), GDPD1 (129344684).
9-cis-Retinol <=> 9-cis-Retinal. 9-cis-Retinol + NAD+ <=> 9-cis-Retinal + NADH + H+ (R08382, EC 1.1.1.315). Catalysed by 11-cis-retinol dehydrogenase / 3alpha-hydroxysteroid dehydrogenase: RDH5.
9-cis-Retinal <=> 9-cis-Retinoic acid. 9-cis-Retinal + Oxygen + H2O <=> 9-cis-Retinoic acid + Hydrogen peroxide (R08384, EC 1.2.3.1). Catalysed by aldehyde oxidase: 129323628, 129324156, 129324707, 129324994, 129329162.
9-cis-Retinal <=> 9-cis-Retinoic acid. 9-cis-Retinal + NAD+ + H2O <=> 9-cis-Retinoic acid + NADH + H+ (R08385, EC 1.2.1.36). Catalysed by retinal dehydrogenase: ALDH1A1, ALDH1A2, ALDH1A3.
9-cis-Retinol <=> 9-cis-Retinal. 9-cis-Retinol + NADP+ <=> 9-cis-Retinal + NADPH + H+ (R08383, EC 1.1.1.-). Catalysed by dehydrogenase/reductase SDR family member 4: 129338979; retinol dehydrogenase 12: RDH12.
5alpha-Pregnane-3,20-dione <=> Allopregnanolone. 5alpha-Pregnane-3,20-dione + NADPH + H+ <=> Allopregnanolone + NADP+ (R08957, EC 1.1.1.213). Catalysed by aldo-keto reductase family 1 member C3: 129335705.
Allopregnanolone <=> 5alpha-Pregnane-3alpha,17alpha-diol-20-one. Allopregnanolone + [Reduced NADPH---hemoprotein reductase] + Oxygen <=> 5alpha-Pregnane-3alpha,17alpha-diol-20-one + [Oxidized NADPH---hemoprotein reductase] + H2O (R13213, EC 1.14.14.19). Catalysed by steroid 17alpha-monooxygenase / 17alpha-hydroxyprogesterone deacetylase: 129332683.
5alpha-Pregnan-20alpha-ol-3-one <=> 5alpha-Pregnane-3alpha,20alpha-diol. 5alpha-Pregnan-20alpha-ol-3-one + NADPH + H+ <=> 5alpha-Pregnane-3alpha,20alpha-diol + NADP+ (R08960, EC 1.1.1.213). Catalysed by aldo-keto reductase family 1 member C3: 129335705.
N-Acetyl-D-galactosamine <=> N-Acetyl-alpha-D-galactosamine 1-phosphate. N-Acetyl-D-galactosamine + ATP <=> N-Acetyl-alpha-D-galactosamine 1-phosphate + ADP (R08967, EC 2.7.1.157). Catalysed by N-acetylgalactosamine kinase: GALK2 (129345513).
Links Long-chain acyl-CoA and CoA. Long-chain acyl-CoA + H2O <=> Long-chain fatty acid + CoA (R09450, EC 3.1.2.2). Catalysed by acyl-coenzyme A thioesterase 1/2/4: 129324724, 129324786, 129325115; acyl-coenzyme A thioesterase THEM4: 129325708, 129325715, 129330642; acyl-coenzyme A thioesterase 7: ACOT7; acyl-coenzyme A thioesterase MBLAC2: MBLAC2 (129334565).
Prostaglandin F2alpha <=> Prostaglandin H2. Thioredoxin + Prostaglandin H2 <=> Thioredoxin disulfide + Prostaglandin F2alpha (R09506, EC 1.11.1.20). Catalysed by prostamide/prostaglandin F2alpha synthase: PRXL2B (129344800).
FADH2 <=> FAD. FAD + NADPH + H+ <=> FADH2 + NADP+ (R09520, EC 1.5.1.30). Catalysed by biliverdin reductase / flavin reductase: BLVRB.
Phosphatidylinositol-3,4,5-trisphosphate <=> 1-Phosphatidyl-1D-myo-inositol 3,4-bisphosphate. Phosphatidylinositol-3,4,5-trisphosphate + H2O <=> 1-Phosphatidyl-1D-myo-inositol 3,4-bisphosphate + Orthophosphate (R09827, EC 3.1.3.36, 3.1.3.86). Catalysed by inositol polyphosphate 5-phosphatase INPP5B/F: OCRL, INPP5B; phosphatidylinositol-3,4,5-trisphosphate 5-phosphatase 1: INPP5D (129332546); phosphatidylinositol-3,4,5-trisphosphate 5-phosphatase 2: INPPL1 (129325733); inositol polyphosphate 5-phosphatase INPP5E: INPP5E; synaptojanin: SYNJ1, SYNJ2.
Leukotriene C4 <=> Leukotriene D4. Leukotriene C4 + H2O <=> Leukotriene D4 + L-Glutamate (R09875, EC 3.4.19.14). Catalysed by gamma-glutamyltranspeptidase / glutathione hydrolase / leukotriene-C4 hydrolase: 129341204, GGT5.
2,3-Epoxymenaquinone <=> Menaquinol. 2,3-Epoxymenaquinone + Gla protein + H2O <=> Menaquinol + Gla protein precursor + CO2 + Oxygen (R09991, EC 4.1.1.90). Catalysed by vitamin K-dependent gamma-carboxylase: GGCX.
2,3-Epoxymenaquinone <=> Menaquinone. 2,3-Epoxymenaquinone + Dithiothreitol <=> Menaquinone + Oxidized dithiothreitol + H2O (R09992, EC 1.17.4.4). Catalysed by vitamin-K-epoxide reductase (warfarin-sensitive): VKORC1, VKORC1L1.
Linamarin <=> Acetone cyanohydrin. Linamarin + H2O <=> Acetone cyanohydrin + beta-D-Glucose (R10040, EC 3.2.1.21). Catalysed by beta-glucosidase: 129343576; beta-glucosidase: 129343294.
N-Acetylaspartylglutamylglutamate <=> N-Acetylaspartylglutamate. N-Acetylaspartylglutamylglutamate + H2O <=> N-Acetylaspartylglutamate + L-Glutamate (R10688, EC 3.4.17.21). Catalysed by glutamate carboxypeptidase II (folate hydrolase 1): 129325967.
N-Acetylaspartylglutamate <=> N-Acetyl-L-aspartate. ATP + N-Acetyl-L-aspartate + L-Glutamate <=> ADP + Orthophosphate + N-Acetylaspartylglutamate (R10678, EC 6.3.2.41). Catalysed by beta-citrylglutamate/N-acetylaspartylglutamate synthase: RIMKLB.
N-Acetylaspartylglutamate <=> N-Acetyl-L-aspartate. N-Acetylaspartylglutamate + H2O <=> N-Acetyl-L-aspartate + L-Glutamate (R10687, EC 3.4.17.21). Catalysed by glutamate carboxypeptidase II (folate hydrolase 1): 129325967.
Very-long-chain (3R)-3-hydroxyacyl-CoA <=> Very-long-chain 3-oxoacyl-CoA. Very-long-chain (3R)-3-hydroxyacyl-CoA + NADP+ <=> Very-long-chain 3-oxoacyl-CoA + NADPH + H+ (R10826, EC 1.1.1.330). Catalysed by 17beta-estradiol 17-dehydrogenase / very-long-chain 3-oxoacyl-CoA reductase: HSD17B12, 129342989, 129343225, 129343284.
Very-long-chain (3R)-3-hydroxyacyl-CoA <=> Very-long-chain trans-2,3-dehydroacyl-CoA. Very-long-chain (3R)-3-hydroxyacyl-CoA <=> Very-long-chain trans-2,3-dehydroacyl-CoA + H2O (R10827, EC 4.2.1.134). Catalysed by very-long-chain (3R)-3-hydroxyacyl-CoA dehydratase: HACD2 (129323904), HACD4 (129334667), HACD1 (129337578), HACD3 (129345661).
1-Phosphatidyl-1D-myo-inositol 3,5-bisphosphate <=> 1-Phosphatidyl-1D-myo-inositol 5-phosphate. 1-Phosphatidyl-1D-myo-inositol 3,5-bisphosphate + H2O <=> 1-Phosphatidyl-1D-myo-inositol 5-phosphate + Orthophosphate (R10928, EC 3.1.3.95). Catalysed by myotubularin: MTM1; myotubularin-related protein 1/2: MTMR2 (129326648), MTMR1 (129341683); myotubularin-related protein 3/4: MTMR3 (129341027), MTMR4 (129345098); myotubularin-related protein 6/7/8: MTMR6 (129326079), MTMR7 (129337000), MTMR8 (129341456); myotubularin-related protein 14: MTMR14 (129328542).
1-Phosphatidyl-1D-myo-inositol 5-phosphate <=> 1-Phosphatidyl-D-myo-inositol 4,5-bisphosphate. ATP + 1-Phosphatidyl-1D-myo-inositol 5-phosphate <=> ADP + 1-Phosphatidyl-D-myo-inositol 4,5-bisphosphate (R05803, EC 2.7.1.149). Catalysed by 1-phosphatidylinositol-5-phosphate 4-kinase: PIP4K2A (129338011), PIP4K2B (129340486), PIP4K2C (129346311).
(S)-2-Aminobutanoate <=> 2-Oxobutanoate. (S)-2-Aminobutanoate + 2-Oxoglutarate <=> 2-Oxobutanoate + L-Glutamate (R10991, EC 2.6.1.42). Catalysed by branched-chain amino acid aminotransferase: BCAT1, 129338558.
(S)-2-Aminobutanoate <=> 2-Oxobutanoate. L-Alanine + 2-Oxobutanoate <=> Pyruvate + (S)-2-Aminobutanoate (R10992, EC 2.6.1.44). Catalysed by alanine-glyoxylate transaminase / (R)-3-amino-2-methylpropionate-pyruvate transaminase: AGXT2.
(S)-2-Aminobutanoate <=> gamma-L-Glutamyl-L-2-aminobutyrate. ATP + L-Glutamate + (S)-2-Aminobutanoate <=> ADP + Orthophosphate + gamma-L-Glutamyl-L-2-aminobutyrate (R10993, EC 6.3.2.2). Catalysed by glutamate---cysteine ligase catalytic subunit: GCLC; glutamate---cysteine ligase regulatory subunit: GCLM.
gamma-L-Glutamyl-L-2-aminobutyrate <=> Ophthalmate. ATP + gamma-L-Glutamyl-L-2-aminobutyrate + Glycine <=> ADP + Orthophosphate + Ophthalmate (R10994, EC 6.3.2.3). Catalysed by glutathione synthase: GSS.
1-Phosphatidyl-1D-myo-inositol 3,5-bisphosphate <=> 1-Phosphatidyl-1D-myo-inositol 3-phosphate. 1-Phosphatidyl-1D-myo-inositol 3,5-bisphosphate + H2O <=> 1-Phosphatidyl-1D-myo-inositol 3-phosphate + Orthophosphate (R12124, EC 3.1.3.-). Catalysed by phosphatidylinositol 3,5-bisphosphate 5-phosphatase: FIG4 (129341067).
Polyprenol <=> Dolichol. Dolichol + NADP+ <=> Polyprenol + NADPH + H+ (R12299, EC 1.3.1.94). Catalysed by 3-oxo-5-alpha-steroid 4-dehydrogenase 3 / polyprenol reductase: SRD5A3.
Dolichol <=> Dolichyl phosphate. CTP + Dolichol <=> CDP + Dolichyl phosphate (R01018, EC 2.7.1.108). Catalysed by dolichol kinase: DOLK (129341865).
Dolichol <=> Dolichal. Dolichol + NADP+ <=> Dolichal + NADPH + H+ (R13403, EC 1.1.1.441). Catalysed by polyprenol dehydrogenase [NAD(P)H]: 129326080.
Dolichal <=> ditrans,polycis-Polyprenal. Dolichal + NADP+ <=> ditrans,polycis-Polyprenal + NADPH + H+ (R13444, EC 1.3.1.94). Catalysed by 3-oxo-5-alpha-steroid 4-dehydrogenase 3 / polyprenol reductase: SRD5A3.
C22972 <=> C22966 + Hexadecanoic acid. C22972 + H2O <=> C22966 + Hexadecanoic acid (R12687, EC 3.-.-.-). Catalysed by GPI inositol-deacylase: PGAP1.
C22966 <=> C22967. C22966 + H2O <=> C22967 + Unsaturated fatty acid (R13395, EC 3.1.1.-). Catalysed by post-GPI attachment to proteins factor 3: PGAP3.
Daidzin <=> Daidzein. Daidzin + H2O <=> Daidzein + beta-D-Glucose (R13051, EC 3.2.1.21). Catalysed by beta-glucosidase: 129343576; beta-glucosidase: 129343294.
Sialyl-3-paragloboside <=> IV4GalNAcb-SPG ganglioside. Sialyl-3-paragloboside + UDP-N-acetyl-D-galactosamine <=> IV4GalNAcb-SPG ganglioside + UDP (R13169, EC 2.4.1.165). Catalysed by beta-1,4-N-acetylgalactosaminyltransferase 2: B4GALNT2 (129338596).
Globo-H <=> Globo-A. Globo-H + UDP-N-acetyl-D-galactosamine <=> Globo-A + UDP (R13171, EC 2.4.1.40). Catalysed by histo-blood group ABO system transferase: 129341921, 129342153, 129342164, 129342498.
Globo-H <=> Globo-B. Globo-H + UDP-D-galactose <=> Globo-B + UDP (R13172, EC 2.4.1.37). Catalysed by histo-blood group ABO system transferase: 129341921, 129342153, 129342164, 129342498.
Type II A antigen <=> III3,IV2Fuca,IV3GalNAca-nLc4-Cer. Type II A antigen + GDP-L-fucose <=> III3,IV2Fuca,IV3GalNAca-nLc4-Cer + GDP (R13173, EC 2.4.1.65). Catalysed by galactoside 3(4)-fucosyltransferase 3: 129330905, 129335764.
5alpha-Pregnane-3,20-dione <=> 5alpha-Pregnan-17alpha-ol-3,20-dione. 5alpha-Pregnane-3,20-dione + [Reduced NADPH---hemoprotein reductase] + Oxygen <=> 5alpha-Pregnan-17alpha-ol-3,20-dione + [Oxidized NADPH---hemoprotein reductase] + H2O (R13212, EC 1.14.14.19). Catalysed by steroid 17alpha-monooxygenase / 17alpha-hydroxyprogesterone deacetylase: 129332683.
(GlcN)1 (Man)3 (EtN)2 (P)2 (protein)1 (Ino-P)1 <=> (GalNAc)1 (GlcN)1 (Man)3 (EtN)2 (P)2 (protein)1 (Ino-P)1. UDP-N-acetyl-D-galactosamine + G13046 <=> UDP + G13350 (R13390). Catalysed by post-GPI attachment to proteins factor 4: PGAP4 (129335083).
(GalNAc)1 (GlcN)1 (Man)3 (EtN)2 (P)2 (protein)1 (Ino-P)1 <=> (Gal)1 (GalNAc)1 (GlcN)1 (Man)3 (EtN)2 (P)2 (protein)1 (Ino-P)1. UDP-D-galactose + G13350 <=> UDP + G13351 (R13391, EC 2.4.1.62). Catalysed by ganglioside galactosyltransferase: B3GALT4.
Polyprenol <=> ditrans,polycis-Polyprenal. Polyprenol + NAD+ <=> ditrans,polycis-Polyprenal + NADH + H+ (R13402, EC 1.1.1.441). Catalysed by polyprenol dehydrogenase [NAD(P)H]: 129326080.
21-Deoxycortisol <=> 11beta-Hydroxyandrost-4-ene-3,17-dione. 21-Deoxycortisol + [Reduced NADPH---hemoprotein reductase] + Oxygen <=> 11beta-Hydroxyandrost-4-ene-3,17-dione + Acetate + [Oxidized NADPH---hemoprotein reductase] + H2O (R13460, EC 1.14.14.32). Catalysed by steroid 17alpha-monooxygenase / 17alpha-hydroxyprogesterone deacetylase: 129332683.
Acyl-[acyl-carrier protein] + Malonyl-[acyl-carrier protein] <=> 3-Oxoacyl-[acyl-carrier protein] + CO2 + Acyl-carrier protein (R02768, EC 2.3.1.179). Catalysed by 3-oxoacyl-[acyl-carrier-protein] synthase II: OXSM.

Other genes on the map:
129344022: LOW QUALITY PROTEIN: cytochrome b-c1 complex subunit Rieske, mitochondrial [K00411; EC 7.1.1.8]
CYTB (30861826): ubiquinol-cytochrome c reductase cytochrome b subunit [K00412]
129334070: ubiquinol-cytochrome c reductase cytochrome c1 subunit [K00413]
129326866: cytochrome b-c1 complex subunit 1, mitochondrial isoform X1 [K00414]
129340055: cytochrome b-c1 complex subunit 2, mitochondrial [K00415]
129331332: ubiquinol-cytochrome c reductase subunit 8 [K00418]
129341509: ubiquinol-cytochrome c reductase subunit 9 [K00419]
129330656: ubiquinol-cytochrome c reductase subunit 10 [K00420]
129332123: acyl-CoA desaturase-like [K00507; EC 1.14.19.1]
129332124: acyl-CoA desaturase-like isoform X1 [K00507; EC 1.14.19.1]
SCD5 (129336884): stearoyl-CoA desaturase 5 [K00507; EC 1.14.19.1]
129326092: galactosylgalactosylxylosylprotein 3-beta-glucuronosyltransferase 1-like [K00735; EC 2.4.1.135]
B3GAT1 (129342414): galactosylgalactosylxylosylprotein 3-beta-glucuronosyltransferase 1 [K00735; EC 2.4.1.135]
ST6GAL2 (129326792): beta-galactoside alpha-2,6-sialyltransferase 2 [K00779; EC 2.4.3.1]
ATP4A (129343052): potassium-transporting ATPase alpha chain 1 [K01542; EC 7.2.2.19]
ATP4B (129326724): potassium-transporting ATPase subunit beta [K01543; EC 7.2.2.19]
ATP12A (129341986): potassium-transporting ATPase alpha chain 2 [K01544; EC 7.2.2.19]
GLCE (129345620): D-glucuronyl C5-epimerase [K01793; EC 5.1.3.17]
ATP8 (30861820): F-type H+-transporting ATPase subunit 8 [K02125]
ATP6 (30861793): F-type H+-transporting ATPase subunit a [K02126]
ATP5PB (129331205): F-type H+-transporting ATPase subunit b [K02127]
ATP5MC3 (129325145): F-type H+-transporting ATPase subunit c [K02128]
129342474: F-type H+-transporting ATPase subunit c [K02128]
ATP5MC2 (129346623): F-type H+-transporting ATPase subunit c [K02128]
ATP5ME (129334719): F-type H+-transporting ATPase subunit e [K02129]
129335268: F-type H+-transporting ATPase subunit e [K02129]
ATP5MF (129338710): F-type H+-transporting ATPase subunit f [K02130]
ATP5PF (129326505): F-type H+-transporting ATPase subunit 6 [K02131]
ATP5F1A (129334408): F-type H+-transporting ATPase subunit alpha [K02132]
ATP5F1B (129328415): ATP synthase subunit beta, mitochondrial [K02133; EC 7.1.2.2]
ATP5F1D (129330605): F-type H+-transporting ATPase subunit delta [K02134]
ATP5F1E (129330691): F-type H+-transporting ATPase subunit epsilon [K02135]
ATP5F1C (129336217): F-type H+-transporting ATPase subunit gamma [K02136]
ATP5PO (129325600): F-type H+-transporting ATPase subunit O [K02137]
ATP5PD (129326869): F-type H+-transporting ATPase subunit d [K02138]
ATP5MG (129342617): F-type H+-transporting ATPase subunit g [K02140]
ATP6V1H (129333800): V-type H+-transporting ATPase subunit H [K02144]
129329366: V-type proton ATPase catalytic subunit A-like [K02145; EC 7.1.2.2]
ATP6V1A (129345395): V-type proton ATPase catalytic subunit A [K02145; EC 7.1.2.2]
ATP6V0D2 (129333494): V-type H+-transporting ATPase subunit d [K02146]
ATP6V0D1 (129343960): V-type H+-transporting ATPase subunit d [K02146]
129330891: LOW QUALITY PROTEIN: V-type proton ATPase subunit B-like [K02147]
ATP6V1B1 (129336690): V-type proton ATPase subunit B, kidney isoform [K02147]
ATP6V1B2 (129342269): V-type proton ATPase subunit B, brain isoform [K02147]
ATP6V1C2 (129328351): V-type H+-transporting ATPase subunit C [K02148]
ATP6V1C1 (129333805): V-type H+-transporting ATPase subunit C [K02148]
ATP6V1D (129325257): V-type H+-transporting ATPase subunit D [K02149]
ATP6V1E1 (129335447): V-type H+-transporting ATPase subunit E [K02150]
ATP6V1F (129335885): V-type H+-transporting ATPase subunit F [K02151]
ATP6V1G2 (129328944): V-type H+-transporting ATPase subunit G [K02152]
ATP6V1G3 (129331013): V-type H+-transporting ATPase subunit G [K02152]
ATP6V1G1 (129342710): V-type H+-transporting ATPase subunit G [K02152]
ATP6V0E1 (129326863): V-type H+-transporting ATPase subunit e [K02153]
129332163: V-type H+-transporting ATPase subunit e [K02153]
TCIRG1 (129323751): V-type proton ATPase 116 kDa subunit a 3 isoform X1 [K02154]
ATP6V0A4 (129335945): V-type proton ATPase 116 kDa subunit a 4 isoform X1 [K02154]
ATP6V0A1 (129340214): V-type proton ATPase 116 kDa subunit a 1 isoform X1 [K02154]
ATP6V0A2 (129341175): V-type proton ATPase 116 kDa subunit a 2 isoform X1 [K02154]
ATP6V0C (129338463): V-type H+-transporting ATPase 16kDa proteolipid subunit [K02155]
COX1 (30861817): cytochrome c oxidase subunit I [K02256; EC 7.1.1.9]
129328189: cytochrome c oxidase assembly protein subunit 11 [K02258]
COX2 (30861819): cytochrome c oxidase subunit 2 [K02261]
COX3 (30861792): cytochrome c oxidase subunit 3 [K02262]
129344327: cytochrome c oxidase subunit 4 isoform 1, mitochondrial [K02263]
129345803: cytochrome c oxidase subunit 5a [K02264]
129341848: cytochrome c oxidase subunit 5b [K02265]
129340886: cytochrome c oxidase subunit 6A, mitochondrial isoform X1 [K02266]
129333557: cytochrome c oxidase subunit 6c [K02268]
129326329: cytochrome c oxidase subunit 7A-related protein, mitochondrial-like [K02270]
COX7A2L (129330033): cytochrome c oxidase subunit 7A-related protein, mitochondrial [K02270]
129341427: cytochrome c oxidase subunit 7b [K02271]
GNPDA1 (129327182): glucosamine-6-phosphate isomerase 1 [K02564; EC 3.5.99.6]
GNPDA2 (129337107): glucosamine-6-phosphate isomerase 2 [K02564; EC 3.5.99.6]
NDST1 (129327308): bifunctional heparan sulfate N-deacetylase/N-sulfotransferase 1 [K02576; EC 3.5.1.-, 2.8.2.8]
NDST2 (129331802): bifunctional heparan sulfate N-deacetylase/N-sulfotransferase 2 [K02577; EC 3.5.1.-, 2.8.2.8]
129336851: bifunctional heparan sulfate N-deacetylase/N-sulfotransferase 3 isoform X1 [K02578; EC 3.5.1.-, 2.8.2.8]
NDST4 (129336727): bifunctional heparan sulfate N-deacetylase/N-sulfotransferase 4 isoform X1 [K02579; EC 3.5.1.-, 2.8.2.8]
SLC33A1 (129332631): MFS transporter, PAT family, solute carrier family 33 (acetyl-CoA transportor), member 1 [K03372; EC 2.3.1.-]
ATP6V0B (129331204): V-type H+-transporting ATPase 21kDa proteolipid subunit [K03661]
129335940: V-type H+-transporting ATPase S1 subunit [K03662]
ATP6AP1 (129346633): V-type H+-transporting ATPase S1 subunit [K03662]
ST3GAL6 (129326627): type 2 lactosamine alpha-2,3-sialyltransferase [K03792; EC 2.4.3.6]
NDUFS4 (129334604): NADH dehydrogenase (ubiquinone) Fe-S protein 4 [K03937]
NDUFS5 (129342828): NADH dehydrogenase (ubiquinone) Fe-S protein 5 [K03938]
NDUFS6 (129334045): NADH dehydrogenase (ubiquinone) Fe-S protein 6 [K03939]
NDUFV3 (129325714): NADH dehydrogenase (ubiquinone) flavoprotein 3 [K03944]
NDUFA1 (129341295): NADH dehydrogenase (ubiquinone) 1 alpha subcomplex subunit 1 [K03945]
NDUFA2 (129333856): NADH dehydrogenase (ubiquinone) 1 alpha subcomplex subunit 2 [K03946]
129324076: NADH dehydrogenase (ubiquinone) 1 alpha subcomplex subunit 3 [K03947]
NDUFA3 (129340324): NADH dehydrogenase (ubiquinone) 1 alpha subcomplex subunit 3 [K03947]
129335377: NADH dehydrogenase (ubiquinone) 1 alpha subcomplex subunit 4 [K03948]
COXFA4 (129338068): NADH dehydrogenase (ubiquinone) 1 alpha subcomplex subunit 4 [K03948]
COXFA4L2 (129346312): NADH dehydrogenase (ubiquinone) 1 alpha subcomplex subunit 4 [K03948]
NDUFA5 (129335841): NADH dehydrogenase (ubiquinone) 1 alpha subcomplex subunit 5 [K03949]
NDUFA6 (129335562): NADH dehydrogenase (ubiquinone) 1 alpha subcomplex subunit 6 [K03950]
NDUFA7 (129329810): NADH dehydrogenase (ubiquinone) 1 alpha subcomplex subunit 7 [K03951]
NDUFA8 (129342245): NADH dehydrogenase (ubiquinone) 1 alpha subcomplex subunit 8 [K03952]
NDUFA9 (129344151): NADH dehydrogenase (ubiquinone) 1 alpha subcomplex subunit 9 [K03953]
NDUFA10 (129342685): NADH dehydrogenase (ubiquinone) 1 alpha subcomplex subunit 10 [K03954]
NDUFAB1 (129338987): NADH dehydrogenase (ubiquinone) 1 alpha/beta subcomplex 1, acyl-carrier protein [K03955]
NDUFA11 (129330212): NADH dehydrogenase (ubiquinone) 1 alpha subcomplex subunit 11 [K03956]
NDUFB2 (129336310): NADH dehydrogenase (ubiquinone) 1 beta subcomplex subunit 2 [K03958]
NDUFB3 (129324793): NADH dehydrogenase (ubiquinone) 1 beta subcomplex subunit 3 [K03959]
129336979: NADH dehydrogenase (ubiquinone) 1 beta subcomplex subunit 4 [K03960]
NDUFB4 (129345822): NADH dehydrogenase (ubiquinone) 1 beta subcomplex subunit 4 [K03960]
NDUFB5 (129332214): NADH dehydrogenase (ubiquinone) 1 beta subcomplex subunit 5 [K03961]
NDUFB6 (129334739): NADH dehydrogenase (ubiquinone) 1 beta subcomplex subunit 6 [K03962]
129328896: NADH dehydrogenase [ubiquinone] 1 beta subcomplex subunit 7-like [K03963]
NDUFB8 (129331704): NADH dehydrogenase (ubiquinone) 1 beta subcomplex subunit 8 [K03964]
129335959: NADH dehydrogenase (ubiquinone) 1 beta subcomplex subunit 8 [K03964]
NDUFB9 (129333541): NADH dehydrogenase (ubiquinone) 1 beta subcomplex subunit 9 [K03965]
129344984: NADH dehydrogenase (ubiquinone) 1 beta subcomplex subunit 9 [K03965]
NDUFB10 (129338398): NADH dehydrogenase (ubiquinone) 1 beta subcomplex subunit 10 [K03966]
NDUFC1 (129336975): NADH dehydrogenase (ubiquinone) 1 subunit C1 [K03967]
NDUFC2 (129325464): NADH dehydrogenase (ubiquinone) 1 subunit C2 [K03968]
GPAA1 (129333481): GPI-anchor transamidase subunit GAA1 [K05289]
PIGK (129330136): GPI-anchor transamidase subunit K [K05290]
PIGS (129344621): GPI-anchor transamidase subunit S [K05291]
PIGT (129330562): GPI-anchor transamidase subunit T [K05292]
PIGU (129330490): GPI-anchor transamidase subunit U [K05293]
129324533: cytochrome c [K08738]
129337229: cytochrome c [K08738]
B4GALNT3 (129335265): beta-1,4-N-acetylgalactosaminyltransferase 3 [K09656; EC 2.4.1.244]
B4GALNT4 (129323633): N-acetyl-beta-glucosaminyl-glycoprotein 4-beta-N-acetylgalactosaminyltransferase 1 [K09657; EC 2.4.1.244]
CHST8 (129344198): carbohydrate sulfotransferase 8 [K09672; EC 2.8.2.-]
CHST9 (129334087): carbohydrate sulfotransferase 9 [K09673; EC 2.8.2.-]
CHST10 (129325902): carbohydrate sulfotransferase 10 [K09674; EC 2.8.2.-]
B3GAT2 (129329058): galactosylgalactosylxylosylprotein 3-beta-glucuronosyltransferase 2 [K10157; EC 2.4.1.135]
129324105: acyl-CoA (8-3)-desaturase-like [K10224; EC 1.14.19.44]
129324107: acyl-CoA (8-3)-desaturase-like [K10224; EC 1.14.19.44]
129324175: acyl-CoA (8-3)-desaturase-like [K10224; EC 1.14.19.44]
129324182: acyl-CoA (8-3)-desaturase-like [K10224; EC 1.14.19.44]
129324322: acyl-CoA (8-3)-desaturase-like [K10224; EC 1.14.19.44]
129324937: acyl-CoA (8-3)-desaturase-like [K10224; EC 1.14.19.44]
129325027: acyl-CoA (8-3)-desaturase-like [K10224; EC 1.14.19.44]
129337945: NADH dehydrogenase (ubiquinone) 1 beta subcomplex subunit 11 [K11351]
NDUFB11 (129346263): NADH dehydrogenase (ubiquinone) 1 beta subcomplex subunit 11 [K11351]
NDUFA12 (129335418): NADH dehydrogenase (ubiquinone) 1 alpha subcomplex subunit 12 [K11352]

The pathway described above: Metabolic pathways - Eublepharis macularius (Leopard gecko)
KEGG pathway emc01100
